# Fatty acid metabolism - Apibacter sp. B3706
KEGG pathway apic01212
Organism: Apibacter sp. B3706
Genes are placed on KEGG's reference pathway by orthology. The organism may not use every step.
Only part of this genome's gene assignments is listed here.
Class: Pathway map

## Reactions
Acetyl-[acyl-carrier protein] + Malonyl-[acyl-carrier protein] => Acetoacetyl-[acp]. Acetyl-[acyl-carrier protein] + Malonyl-[acyl-carrier protein] <=> Acetoacetyl-[acp] + CO2 + Acyl-carrier protein (R04355, EC 2.3.1.179). Catalysed by 3-oxoacyl-[acyl-carrier-protein] synthase II: fabF (G8C41_08075).
Butyryl-[acp] + Malonyl-[acyl-carrier protein] => 3-Oxohexanoyl-[acp]. Butyryl-[acp] + Malonyl-[acyl-carrier protein] <=> 3-Oxohexanoyl-[acp] + CO2 + Acyl-carrier protein (R04952, EC 2.3.1.179). Catalysed by 3-oxoacyl-[acyl-carrier-protein] synthase II: fabF.
Hexanoyl-[acp] + Malonyl-[acyl-carrier protein] => 3-Oxooctanoyl-[acp]. Hexanoyl-[acp] + Malonyl-[acyl-carrier protein] <=> 3-Oxooctanoyl-[acp] + CO2 + Acyl-carrier protein (R04957, EC 2.3.1.179). Catalysed by 3-oxoacyl-[acyl-carrier-protein] synthase II: fabF.
Octanoyl-[acp] + Malonyl-[acyl-carrier protein] => 3-Oxodecanoyl-[acp]. Octanoyl-[acp] + Malonyl-[acyl-carrier protein] <=> 3-Oxodecanoyl-[acp] + CO2 + Acyl-carrier protein (R04960, EC 2.3.1.179). Catalysed by 3-oxoacyl-[acyl-carrier-protein] synthase II: fabF.
Decanoyl-[acp] + Malonyl-[acyl-carrier protein] => 3-Oxododecanoyl-[acp]. Decanoyl-[acp] + Malonyl-[acyl-carrier protein] <=> 3-Oxododecanoyl-[acp] + CO2 + Acyl-carrier protein (R04963, EC 2.3.1.179). Catalysed by 3-oxoacyl-[acyl-carrier-protein] synthase II: fabF.
Dodecanoyl-[acyl-carrier protein] + Malonyl-[acyl-carrier protein] => 3-Oxotetradecanoyl-[acp]. Dodecanoyl-[acyl-carrier protein] + Malonyl-[acyl-carrier protein] <=> 3-Oxotetradecanoyl-[acp] + CO2 + Acyl-carrier protein (R04726, EC 2.3.1.179). Catalysed by 3-oxoacyl-[acyl-carrier-protein] synthase II: fabF.
Tetradecanoyl-[acp] + Malonyl-[acyl-carrier protein] => 3-Oxohexadecanoyl-[acp]. Tetradecanoyl-[acp] + Malonyl-[acyl-carrier protein] <=> 3-Oxohexadecanoyl-[acp] + CO2 + Acyl-carrier protein (R04968, EC 2.3.1.179). Catalysed by 3-oxoacyl-[acyl-carrier-protein] synthase II: fabF.
Hexadecanoyl-[acp] => 3-Oxostearoyl-[acp]. Hexadecanoyl-[acp] + Malonyl-[acyl-carrier protein] <=> 3-Oxostearoyl-[acp] + Acyl-carrier protein + CO2 (R07762, EC 2.3.1.179). Catalysed by 3-oxoacyl-[acyl-carrier-protein] synthase II: fabF.
